Nucleotide interconversion in Bacteroides sp. 20_3
Subsystem of AGORA 1.03 Bacteroides sp. 20_3, a genome-scale metabolic model of Bacteroides sp. 20_3. It holds 68 reactions and 33 genes.

1. 2,3-Cyclic UMP 3-nucleotidohydrolase
   2,3-cyclic UMP(1-) + H2O -> 3-UMP(2-) + H+  (cytosol)
   Genes: 469591.4.peg.1731 or 469591.4.peg.2259

2. 2,3-Cyclic CMP 3-nucleotidohydrolase
   2,3-Cyclic CMP + H2O -> 3-cmp + H+  (cytosol)
   Genes: 469591.4.peg.1731 or 469591.4.peg.2259

3. 2,3-Cyclic AMP 3-nucleotidohydrolase
   2,3-Cyclic AMP + H2O -> 3-AMP(2-) + H+  (cytosol)
   Genes: 469591.4.peg.1731 or 469591.4.peg.2259

4. 2,3-Cyclic GMP 3-nucleotidohydrolase
   2,3-Cyclic GMP + H2O -> 3-GMP + H+  (cytosol)
   Genes: 469591.4.peg.1731 or 469591.4.peg.2259

5. Adenylate Kinase, EC 2.7.4.3
   AMP + ATP <-> 2 ADP  (cytosol)
   Genes: 469591.4.peg.1843

6. Adentylate Kinase (GTP), EC 2.7.4.10, 2.7.4.4
   AMP + GTP <-> ADP + GDP  (cytosol)
   Genes: 469591.4.peg.1843

7. Adenylyl-Selenate Kinase, EC 2.7.1.25
   Adenylylselenate + ATP -> 3-Phosphoadenylylselenate + ADP + H+  (cytosol)
   Genes: 469591.4.peg.2999

8. Adenylosuccinate Synthase, EC 6.3.4.4
   L-aspartate(1-) + GTP + IMP -> N6-(1,2-Dicarboxyethyl)-AMP + GDP + 2 H+ + phosphate  (cytosol)
   Genes: 469591.4.peg.875

9. AMP nucleosidase, EC 3.2.2.4
   AMP + H2O -> Adenine + alpha-D-Ribose 5-phosphate  (cytosol)
   Genes: 469591.4.peg.2643

10. adenine deaminase, EC 3.5.4.2
   Adenine + H2O + H+ -> Hypoxanthine + Ammonium  (cytosol)
   Genes: 469591.4.peg.4210

11. Purine-Nucleoside Phosphorylase (Adenosine), EC 2.4.2.1
   Adenosine + phosphate <-> Adenine + alpha-D-Ribose 1-phosphate  (cytosol)
   Genes: 469591.4.peg.2671 or 469591.4.peg.3992

12. Purine-Nucleoside Phosphorylase (Xanthosine), EC 2.4.2.-, 2.4.2.1
   phosphate + xanthosine <-> alpha-D-Ribose 1-phosphate + Xanthine  (cytosol)
   Genes: 469591.4.peg.2671 or 469591.4.peg.3992

13. 3, 5-Bisphosphate Nucleotidase, EC 3.1.3.7, 3.1.3.97
   H2O + adenosine 3,5-bismonophosphate(4-) -> AMP + phosphate  (cytosol)
   Genes: 469591.4.peg.3001

14. ATPcytidine 5-Phosphotransferase, EC 2.7.1.213, 2.7.1.48
   ATP + Cytidine -> ADP + CMP + H+  (cytosol)
   Genes: 469591.4.peg.143 or 469591.4.peg.2981

15. cytidine kinase (GTP), EC 2.7.1.213, 2.7.1.48
   Cytidine + GTP -> CMP + GDP + H+  (cytosol)
   Genes: 469591.4.peg.143 or 469591.4.peg.2981

16. Cytidylate Kinase (CMP), EC 2.7.4.14, 2.7.4.25
   ATP + CMP <-> ADP + CDP  (cytosol)
   Genes: 469591.4.peg.1685 or 469591.4.peg.834

17. adenylate kinase (CTP)
   AMP + CTP <-> ADP + CDP  (cytosol)
   Genes: 469591.4.peg.1843

18. Nucleoside-Diphosphate Kinase (ATP:CDP), EC 2.7.4.6
   ATP + CDP <-> ADP + CTP  (cytosol)
   Genes: 469591.4.peg.2099

19. dCTP deaminase, EC 3.5.4.13
   CTP + H2O + H+ -> Ammonium + UTP  (cytosol)
   Genes: 469591.4.peg.4685

20. CTP Synthase (NH3), EC 6.3.4.2
   ATP + Ammonium + UTP -> ADP + CTP + 2 H+ + phosphate  (cytosol)
   Genes: 469591.4.peg.3595

21. ribonucleoside-triphosphate reductase (CTP), EC 1.17.4.2
   CTP + Reduced thioredoxin -> dCTP + H2O + Oxidized thioredoxin  (cytosol)
   Genes: 469591.4.peg.433

22. adenylate kinase (dCTP)
   AMP + dCTP <-> ADP + dCDP  (cytosol)
   Genes: 469591.4.peg.1843

23. Cytidylate Kinase (dCMP), EC 2.7.4.13, 2.7.4.14, 2.7.4.25
   ATP + dCMP <-> ADP + dCDP  (cytosol)
   Genes: 469591.4.peg.1685 or 469591.4.peg.834

24. Nucleoside-Diphosphate Kinase (ATP:dCDP), EC 2.7.4.6
   ATP + dCDP <-> ADP + dCTP  (cytosol)
   Genes: 469591.4.peg.2099

25. dCTP deaminase, EC 3.5.4.13
   dCTP + H2O + H+ -> dUTP + Ammonium  (cytosol)
   Genes: 469591.4.peg.4685

26. adenylate kinase (dUTP)
   AMP + dUTP <-> ADP + dUDP  (cytosol)
   Genes: 469591.4.peg.1843

27. Nucleoside-Diphosphate Kinase (ATP:dUDP), EC 2.7.4.6
   ATP + dUDP <-> ADP + dUTP  (cytosol)
   Genes: 469591.4.peg.2099

28. ATP:dUMP Phosphotransferase
   ATP + dUMP <-> ADP + dUDP  (cytosol)
   Genes: 469591.4.peg.247

29. UTPcytidine 5-phosphotransferase
   Cytidine + UTP -> CMP + H+ + UDP  (cytosol)
   Genes: 469591.4.peg.143 or 469591.4.peg.2981

30. Nucleoside-Diphosphate Kinase (ATP:UDP), EC 2.7.4.6
   ATP + UDP <-> ADP + UTP  (cytosol)
   Genes: 469591.4.peg.2099

31. ribonucleoside-triphosphate reductase (UTP), EC 1.17.4.2
   Reduced thioredoxin + UTP -> dUTP + H2O + Oxidized thioredoxin  (cytosol)
   Genes: 469591.4.peg.433

32. Uridine triphosphate:AMP phosphotransferase
   AMP + UTP <-> ADP + UDP  (cytosol)
   Genes: 469591.4.peg.1843

33. Deoxyguanylate Kinase (dGMP:ATP), EC 2.7.4.12, 2.7.4.13, 2.7.4.8
   ATP + dGMP <-> ADP + dGDP  (cytosol)
   Genes: 469591.4.peg.1075

34. adenylate kinase (dGTP)
   AMP + dGTP <-> ADP + dGDP  (cytosol)
   Genes: 469591.4.peg.1843

35. Nucleoside-Diphosphate Kinase (ATP:dGDP), EC 2.7.4.6
   ATP + dGDP <-> ADP + dGTP  (cytosol)
   Genes: 469591.4.peg.2099

36. Nucleoside triphosphate tripolyhydrolase, EC 3.1.5.1
   dGTP + H2O -> Deoxyguanosine + triphosphate(5-)  (cytosol)
   Genes: 469591.4.peg.254

37. adenylate kinase (Inorganic triphosphate), EC 2.7.4.3
   AMP + triphosphate(5-) <-> ADP + Diphosphate  (cytosol)
   Genes: 469591.4.peg.1843

38. Deoxyuridine Kinase (ATP:Deoxyuridine), EC 2.7.1.145, 2.7.1.21
   ATP + Deoxyuridine -> ADP + dUMP + H+  (cytosol)
   Genes: 469591.4.peg.3086

39. Thymidylate Synthase, EC 2.1.1.45
   dUMP + 5,10-Methylenetetrahydrofolate -> 7,8-Dihydrofolate + dTMP  (cytosol)
   Genes: 469591.4.peg.2400 or 469591.4.peg.844

40. DTMP Kinase, EC 2.7.4.12, 2.7.4.13, 2.7.4.9
   ATP + dTMP -> ADP + dTDP  (cytosol)

41. adenylate kinase (dTTP)
   AMP + dTTP <-> ADP + dTDP  (cytosol)
   Genes: 469591.4.peg.1843

42. Nucleoside-Diphosphate Kinase (ATP:dTDP), EC 2.7.4.6
   ATP + dTDP <-> ADP + dTTP  (cytosol)
   Genes: 469591.4.peg.2099

43. Deoxyuridine Phosphorylase, EC 2.4.2.1, 2.4.2.2, 2.4.2.3
   Deoxyuridine + phosphate <-> 2-Deoxy-D-ribose 1-phosphate + uracil  (cytosol)
   Genes: 469591.4.peg.2671 or 469591.4.peg.3992

44. IMP Dehydrogenase, EC 1.1.1.205
   H2O + IMP + NAD+ -> H+ + NADH + Xanthosine 5-phosphate  (cytosol)
   Genes: 469591.4.peg.1457 or 469591.4.peg.4507

45. GMP Synthase, EC 6.3.5.2
   ATP + L-glutamine + H2O + Xanthosine 5-phosphate -> AMP + L-glutamate(1-) + GMP + 2 H+ + Diphosphate  (cytosol)
   Genes: 469591.4.peg.1764 or 469591.4.peg.1765 or 469591.4.peg.2212

46. Guanylate Kinase (GMP:ATP), EC 2.7.4.8
   ATP + GMP <-> ADP + GDP  (cytosol)
   Genes: 469591.4.peg.1075

47. guanylate kinase (GMPdATP), EC 2.7.4.8
   dATP + GMP <-> dADP + GDP  (cytosol)
   Genes: 469591.4.peg.1075

48. adenylate kinase (dATP)
   AMP + dATP <-> ADP + dADP  (cytosol)
   Genes: 469591.4.peg.1843

49. Nucleoside-Diphosphate Kinase (ATP:dADP), EC 2.7.4.6
   ATP + dADP <-> ADP + dATP  (cytosol)
   Genes: 469591.4.peg.2099

50. ATP:AMP Phosphotransferase Ec:2.7.4.11
   ATP + dAMP(2-) <-> ADP + dADP  (cytosol)
   Genes: 469591.4.peg.1843

51. 5-Nucleotidase (GMP), EC 3.1.3.5
   GMP + H2O -> Guanosine + phosphate  (cytosol)
   Genes: 469591.4.peg.1731 or 469591.4.peg.2259

52. Guanosine ribohydrolase, EC 3.2.2.1, 3.2.2.8
   Guanosine + H2O -> Guanine + D-ribose  (cytosol)
   Genes: 469591.4.peg.1642

53. 5-Nucleotidase (XMP), EC 3.1.3.5
   H2O + Xanthosine 5-phosphate -> phosphate + xanthosine  (cytosol)
   Genes: 469591.4.peg.1731 or 469591.4.peg.2259

54. Xanthosine hydrolase, EC 3.2.2.1
   H2O + xanthosine -> D-ribose + Xanthine  (cytosol)
   Genes: 469591.4.peg.1642

55. Inosine hydrolase, EC 3.2.2.1, 3.2.2.2, 3.2.2.8
   H2O + Inosine -> Hypoxanthine + D-ribose  (cytosol)
   Genes: 469591.4.peg.1642

56. Nucleoside-Diphosphate Kinase (ATP:GDP), EC 2.7.4.6
   ATP + GDP <-> ADP + GTP  (cytosol)
   Genes: 469591.4.peg.2099

57. 5-Nucleotidase (dAMP), EC 3.1.3.5, 3.1.3.89
   dAMP(2-) + H2O -> 2-deoxyadenosine + phosphate  (cytosol)
   Genes: 469591.4.peg.1731 or 469591.4.peg.2259

58. 5-Nucleotidase (AMP), EC 3.1.3.5
   AMP + H2O -> Adenosine + phosphate  (cytosol)
   Genes: 469591.4.peg.1731 or 469591.4.peg.2259

59. 5-Nucleotidase (dGMP), EC 3.1.3.5, 3.1.3.89
   dGMP + H2O -> Deoxyguanosine + phosphate  (cytosol)
   Genes: 469591.4.peg.1731 or 469591.4.peg.2259

60. guanosine-3,5-bis(diphosphate) 3-diphosphatase, EC 3.1.7.2
   H2O + Guanosine 3,5-bis(diphosphate) -> GDP + Diphosphate  (cytosol)
   Genes: 469591.4.peg.3342

61. ribonucleoside-triphosphate reductase (ATP), EC 1.17.4.2
   ATP + Reduced thioredoxin -> dATP + H2O + Oxidized thioredoxin  (cytosol)
   Genes: 469591.4.peg.433

62. ribonucleoside-triphosphate reductase (GTP), EC 1.17.4.2
   GTP + Reduced thioredoxin -> dGTP + H2O + Oxidized thioredoxin  (cytosol)
   Genes: 469591.4.peg.433

63. Sulfate Adenylyltransferase, EC 2.7.7.4
   ATP + H+ + sulfate -> 5-adenylyl sulfate(2-) + Diphosphate  (cytosol)
   Genes: 469591.4.peg.2996 and 469591.4.peg.2997

64. Adenylyl-Sulfate Kinase, EC 2.7.1.25
   5-adenylyl sulfate(2-) + ATP -> ADP + H+ + Phosphoadenosine phosphosulfate  (cytosol)
   Genes: 469591.4.peg.2999

65. Thymidine Kinase (ATP:Thymidine), EC 2.7.1.145, 2.7.1.21
   ATP + Thymidine -> ADP + dTMP + H+  (cytosol)
   Genes: 469591.4.peg.3086

66. UMP Kinase, EC 2.7.4.14, 2.7.4.22, 2.7.4.4
   ATP + UMP <-> ADP + UDP  (cytosol)
   Genes: 469591.4.peg.247

67. ITPcytidine 5-phosphotransferase
   Cytidine + ITP(3-) -> CMP + H+ + IDP(3-)  (cytosol)
   Genes: 469591.4.peg.1685 or 469591.4.peg.834

68. Nucleoside-Diphosphate Kinase (ATP:IDP), EC 2.7.4.6
   ATP + IDP(3-) <-> ADP + ITP(3-)  (cytosol)
   Genes: 469591.4.peg.2099

Genes: 469591.4.peg.1731, 469591.4.peg.2259, 469591.4.peg.4210, 469591.4.peg.1843, 469591.4.peg.2999, 469591.4.peg.875, 469591.4.peg.2643, 469591.4.peg.3001, 469591.4.peg.3595, 469591.4.peg.143, 469591.4.peg.2981, 469591.4.peg.1685, 469591.4.peg.834, 469591.4.peg.4685, 469591.4.peg.1075, 469591.4.peg.3086, 469591.4.peg.2671, 469591.4.peg.3992, 469591.4.peg.1764, 469591.4.peg.1765, 469591.4.peg.2212, 469591.4.peg.1642, 469591.4.peg.1457, 469591.4.peg.4507, 469591.4.peg.2099, 469591.4.peg.254, 469591.4.peg.3342, 469591.4.peg.433, 469591.4.peg.2996, 469591.4.peg.2997, 469591.4.peg.2400, 469591.4.peg.844, 469591.4.peg.247